AGORA2 Salmonella enterica subsp enterica serovar Enteritidis str 640631: Folate metabolism
Organism: Salmonella enterica subsp enterica serovar Enteritidis str 640631
28 reactions and 31 genes.

1. 4-amino-4-deoxychorismate synthase, EC 2.6.1.85
   chorismate + L-glutamine → 4-amino-4-deoxychorismate + L-glutamate  (cytosol)
   Genes: 887066.3.123_21.peg or 887066.3.2493_22.peg
   MetaNetX MNXR30623

2. 4-aminobenzoate synthase, EC 4.1.3.38
   4-amino-4-deoxychorismate → 4-Aminobenzoate + H+ + Pyruvate  (cytosol)
   Genes: 887066.3.1321.peg
   MetaNetX MNXR467

3. dihydropteroate synthase, EC 2.5.1.15
   2-Amino-4-hydroxy-6-hydroxymethyl-7,8-dihydropteridine + 4-Aminobenzoate → Dihydropteroate + H2O  (cytosol)
   Genes: (SEEE0631_RS45630 or WP_000764713.1) or WP_000445198.1
   MetaNetX MNXR1587

4. dihydrofolate synthase, EC 6.3.2.12
   ATP + Dihydropteroate + L-glutamate → ADP + 7,8-Dihydrofolate + H+ + phosphate  (cytosol)
   Genes: 887066.3.1900_11_19.peg
   MetaNetX MNXR32670

5. dihydrofolate reductase, EC 1.5.1.3
   7,8-Dihydrofolate + NADP+ ⇌ Folate + NADPH  (cytosol)
   Genes: SEEE0631_RS26610 or WP_000624379.1
   MetaNetX MNXR2269

6. Dihydrofolate Reductase, EC 1.5.1.3
   7,8-Dihydrofolate + H+ + NADPH ⇌ NADP+ + 5,6,7,8-Tetrahydrofolate  (cytosol)
   Genes: 887066.3.577_12.peg
   Rhea 15012; KEGG R00939; MetaNetX MNXR97401

7. 5-Formyltetrahydrofolate:L-glutamate N-formiminotransferase
   5-formyltetrahydrofolate(2-) + L-glutamate ⇌ H+ + N-Formyl-L-glutamate + 5,6,7,8-Tetrahydrofolate  (cytosol)
   Genes: WP_001285173.1 or SEEE0631_RS24135

8. TetrahydrofolateL-glutamate gamma-ligase (ADP-forming), EC 6.3.2.17
   ATP + L-glutamate + 5,6,7,8-Tetrahydrofolate → ADP + H+ + phosphate + Tetrahydrofolyl-[Glu](2)  (cytosol)
   Genes: 887066.3.1900_11_19.peg
   MetaNetX MNXR82872

9. Glutamate formiminotransferase (EC 2.1.2.5) @ Glutamate formyltransferase
   5-Formiminotetrahydrofolate + L-glutamate ⇌ N-Formimidoyl-L-glutamate + H+ + 5,6,7,8-Tetrahydrofolate  (cytosol)
   Genes: SEEE0631_RS24135 or WP_001285173.1
   MetaNetX MNXR32839

10. Glycine Cleavage System, EC 2.1.2.10
   Glycine + NAD+ + 5,6,7,8-Tetrahydrofolate → CO2 + 5,10-Methylenetetrahydrofolate + NADH + Ammonium  (cytosol)
   Genes: WP_001266937.1 or WP_000972965.1 or (WP_001028590.1 or SEEE0631_RS42545)
   MetaNetX MNXR83036

11. methylenetetrahydrofolate reductase NADPH2, EC 1.5.1.20
   5-Methyltetrahydrofolate + NADP+ ⇌ 2 H+ + 5,10-Methylenetetrahydrofolate + NADPH  (cytosol)
   Genes: SEEE0631_RS25550 or WP_000007505.1
   MetaNetX MNXR3645

12. Methylenetetrahydrofolate Dehydrogenase (NADP), EC 1.5.1.5
   5,10-Methylenetetrahydrofolate + NADP+ ⇌ 5,10-Methenyltetrahydrofolate + NADPH  (cytosol)
   Genes: SEEE0631_RS40255 and SEEE0631_RS40255
   Rhea 22815; KEGG R01220; MetaNetX MNXR101749

13. aminomethyltransferase
   5-formyltetrahydrofolate(2-) + H+ ⇌ H2O + 5,10-Methenyltetrahydrofolate  (cytosol)
   Genes: WP_001028590.1 or SEEE0631_RS42545
   MetaNetX MNXR2272

14. Methenyltetrahydrofolate Cyclohydrolase, EC 3.5.4.9
   H2O + 5,10-Methenyltetrahydrofolate ⇌ 10-Formyltetrahydrofolate + H+  (cytosol)
   Genes: SEEE0631_RS40255 and SEEE0631_RS40255
   Rhea 23703; KEGG R01655; MetaNetX MNXR101748

15. Folylpolyglutamate Synthetase (10Fthf), EC 6.3.2.17
   10-Formyltetrahydrofolate + ATP + 4 L-glutamate → 10-formyltetrahydrofolate-[Glu](5) + ADP + 3 H2O + H+ + phosphate  (cytosol)
   Genes: SEEE0631_RS32810 and SEEE0631_RS32810
   MetaNetX MNXR81305

16. formyltetrahydrofolate deformylase, EC 3.5.1.10
   10-Formyltetrahydrofolate + H2O → Formate + H+ + 5,6,7,8-Tetrahydrofolate  (cytosol)
   Genes: SEEE0631_RS35830 or WP_001191156.1
   MetaNetX MNXR2317

17. rxn03005
   N2-Formyl-N1-(5-phospho-D-ribosyl)glycinamide + 2 H+ + 5,6,7,8-Tetrahydrofolate ⇌ N1-(5-Phospho-D-ribosyl)glycinamide + H2O + 5,10-Methenyltetrahydrofolate  (cytosol)
   Genes: SEEE0631_RS42545 or WP_001028590.1

18. dihydropteroate synthase, EC 2.5.1.15
   2-Amino-4-hydroxy-6-hydroxymethyl-7,8-dihydropteridine diphosphate + 4-Aminobenzoate → Dihydropteroate + Diphosphate  (cytosol)
   Genes: 887066.3.4647.peg
   MetaNetX MNXR69004

19. Meso-diaminopimelate D-dehydrogenase, EC 1.4.1.16
   meso-2,6-Diaminoheptanedioate + H2O + NADP+ ⇌ H+ + L-2-Amino-6-oxopimelate + NADPH + Ammonium  (cytosol)
   Genes: 887066.3.1894.peg or 887066.3.4353.peg
   MetaNetX MNXR93769

20. Dihydroneopterin triphosphate pyrophosphatase, EC 3.6.1.-
   7,8-dihydroneopterin 3-triphosphate(4-) + H2O → Dihydroneopterin monophosphate + H+ + Diphosphate  (cytosol)
   MetaNetX MNXR1717

21. Dihydroneopterin monophosphate dephosphorylase, EC 3.6.1.-
   Dihydroneopterin monophosphate + H2O → Dihydroneopterin + phosphate  (cytosol)
   MetaNetX MNXR1716

22. dihydroneopterin aldolase, EC 4.1.2.25
   Dihydroneopterin → 2-Amino-4-hydroxy-6-hydroxymethyl-7,8-dihydropteridine + glycolaldehyde  (cytosol)
   Genes: 887066.3.4564_7.peg
   MetaNetX MNXR1567

23. 2-amino-4-hydroxy-6-hydroxymethyldihydropteridine diphosphokinase, EC 2.7.6.3
   2-Amino-4-hydroxy-6-hydroxymethyl-7,8-dihydropteridine + ATP → 2-Amino-4-hydroxy-6-hydroxymethyl-7,8-dihydropteridine diphosphate + AMP + H+  (cytosol)
   Genes: 887066.3.684.peg
   MetaNetX MNXR55638

24. 5-Formethyltetrahydrofolate Cyclo-Ligase, EC 6.3.3.2
   5-formyltetrahydrofolate(2-) + ATP → ADP + 5,10-Methenyltetrahydrofolate + phosphate  (cytosol)
   Genes: (WP_001574944.1 or SEEE0631_RS44500) or WP_001263753.1
   Rhea 10491; KEGG R02301; MetaNetX MNXR99668

25. GTP 7, 8-8, 9-Dihydrolase, EC 3.5.4.16
   GTP + H2O → Formamidopyrimidine nucleoside triphosphate  (cytosol)
   Genes: SEEE0631_RS31550
   MetaNetX MNXR2834

26. Formamidopyrimidine Nucleoside Triphosphate 7, 8-8, 9-Dihydrolase, EC 3.5.4.16
   Formamidopyrimidine nucleoside triphosphate + H2O → 2,5-Diaminopyrimidine nucleoside triphosphate + Formate + H+  (cytosol)
   Genes: SEEE0631_RS31550
   MetaNetX MNXR85297

27. GTP 7, 8-8, 9-Dihydrolase, EC 3.5.4.16
   2,5-Diaminopyrimidine nucleoside triphosphate → 2,5-Diamino-6-(5-triphosphoryl-3,4-trihydroxy-2-oxopentyl)- amino-4-oxopyrimidine  (cytosol)
   Genes: SEEE0631_RS31550
   MetaNetX MNXR74388

28. 2-Amino-4-Hydroxy-6- (Erythro-1, 2, 3-Trihydroxypropyl) Dihydropteridine Triphosphate 7, 8-8, 9-Dihydrolase, EC 3.5.4.16
   7,8-dihydroneopterin 3-triphosphate(4-) + H2O → 2,5-Diamino-6-(5-triphosphoryl-3,4-trihydroxy-2-oxopentyl)- amino-4-oxopyrimidine  (cytosol)
   Genes: SEEE0631_RS31550
   MetaNetX MNXR74304